One subsystem of AGORA2 Staphylococcus aureus M1064, a genome-scale metabolic model of Staphylococcus aureus M1064, version 2.01: 9 reactions and 8 genes.

- Acetyl-CoA + Butanoyl-CoA <=> 3-Oxohexanoyl-CoA + Coenzyme A in the cytosol. acetyl-CoA C-acyltransferase (butanoyl-CoA) (r) (EC 2.3.1.16), encoded by (U5K_RS07375 or U5K_RS09380 or U5K_RS08130) or (U5K_RS09380 or U5K_RS08130).
- Acetyl-CoA + Hexanoyl-CoA (n-C6:0CoA) <=> 3-Oxooctanoyl-CoA + Coenzyme A in the cytosol. acetyl-CoA C-acyltransferase (hexanoyl-CoA) (r) (EC 2.3.1.16), encoded by U5K_RS07375 or U5K_RS09380 or U5K_RS08130.
- Acetyl-CoA + Octanoyl-CoA (n-C8:0CoA) <=> 3-Oxodecanoyl-CoA + Coenzyme A in the cytosol. acetyl-CoA C-acyltransferase (octanoyl-CoA) (r) (EC 2.3.1.16), encoded by U5K_RS09380 or U5K_RS07375 or U5K_RS08130.
- Acetyl-CoA + Decanoyl-CoA (n-C10:0CoA) <=> 3-Oxododecanoyl-CoA + Coenzyme A in the cytosol. acetyl-CoA C-acyltransferase (decanoyl-CoA) (r) (EC 2.3.1.16), encoded by U5K_RS08130 or U5K_RS09380 or U5K_RS07375.
- Acetyl-CoA + Dodecanoyl-CoA (n-C12:0CoA) <=> 3-Oxotetradecanoyl-CoA + Coenzyme A in the cytosol. acetyl-CoA C-acyltransferase (dodecanoyl-CoA) (r) (EC 2.3.1.16), encoded by U5K_RS08130 or U5K_RS07375 or U5K_RS09380.
- Acetyl-CoA + Tetradecanoyl-CoA (n-C14:0CoA) <=> 3-oxopalmitoyl-CoA(4-) + Coenzyme A in the cytosol. acetyl-CoA C-acyltransferase (tetradecanoyl-CoA) (r) (EC 2.3.1.16), encoded by U5K_RS09380 or U5K_RS07375 or U5K_RS08130.
- Acetyl-CoA + ATP + Bicarbonate => ADP + proton + Malonyl-CoA + hydrogenphosphate in the cytosol. Acetyl Coenzyme A Carboxylase (EC 6.4.1.2), encoded by U5K_RS15290 or U5K_RS15295.
- acyl carrier protein + Malonyl-CoA <=> Coenzyme A + Malonyl-[acyl-carrier protein] in the cytosol. Malonyl Coenzyme A-Acp Transacylase (EC 2.3.1.85), encoded by U5K_RS12850.
- acyl carrier protein + Acetyl-CoA <=> Acetyl-ACP + Coenzyme A in the cytosol. Acetyl Coenzyme A Acp Transacylase (EC 2.3.1.38), encoded by U5K_RS11225 and U5K_RS11220.

Subsystem: Fatty acid oxidation